One subsystem of GCA_003315195.1 (dienerlab/2026_strain_course), a genome-scale metabolic model of an organism or community that the file does not name: 21 reactions and 3 genes.

1. ATP:2'-deoxy-5-hydroxymethylcytidine-5'-diphosphate phosphotransferase, EC 2.7.4.6
   ATP + 2'-Deoxy-5-hydroxymethylcytidine-5'-diphosphate ⇌ ADP + 2'-Deoxy-5-hydroxymethylcytidine-5'-triphosphate  (cytosol)
   Genes: QNRV01000004_1_96 or QNRV01000006_1_79
   KEGG R00139; MetaNetX MNXR106405

2. ATP:UDP phosphotransferase, EC 2.7.4.6
   ATP + UDP ⇌ ADP + UTP  (cytosol)
   Genes: QNRV01000004_1_96 or QNRV01000006_1_79
   KEGG R00156; MetaNetX MNXR101935

3. Anaerobic Uridine desoxribonucleotide-triphosphate reductase, EC 1.1.98.6
   H+ + Formate + UTP → H2O + CO2 + dUTP  (cytosol)
   Genes: QNRV01000008_1_18

4. ATP:dUDP phosphotransferase, EC 2.7.4.6
   ATP + dUDP ⇌ ADP + dUTP  (cytosol)
   Genes: QNRV01000004_1_96 or QNRV01000006_1_79
   KEGG R02331; MetaNetX MNXR101938

5. ATP:GDP phosphotransferase, EC 2.7.4.6
   ATP + GDP ⇌ ADP + GTP  (cytosol)
   Genes: QNRV01000004_1_96 or QNRV01000006_1_79
   KEGG R00330; MetaNetX MNXR96119

6. ATP:nucleoside-diphosphate phosphotransferase, EC 2.7.4.6
   ATP + NDP ⇌ ADP + NTP  (cytosol)
   Genes: QNRV01000004_1_96 or QNRV01000006_1_79
   KEGG R00331; MetaNetX MNXR106478

7. ATP:CDP phosphotransferase, EC 2.7.4.6
   ATP + CDP ⇌ ADP + CTP  (cytosol)
   Genes: QNRV01000004_1_96 or QNRV01000006_1_79
   KEGG R00570; MetaNetX MNXR101936

8. Anaerobic Cytosine desoxribonucleotide-triphosphate reductase, EC 1.1.98.6
   H+ + Formate + CTP → H2O + CO2 + dCTP  (cytosol)
   Genes: QNRV01000008_1_18

9. ATP:dCDP phosphotransferase, EC 2.7.4.6
   ATP + dCDP ⇌ ADP + dCTP  (cytosol)
   Genes: QNRV01000004_1_96 or QNRV01000006_1_79
   KEGG R02326; MetaNetX MNXR101939

10. ATP:IDP phosphotransferase, EC 2.7.4.6
   ATP + IDP ⇌ ADP + ITP  (cytosol)
   Genes: QNRV01000004_1_96 or QNRV01000006_1_79
   KEGG R00722; MetaNetX MNXR101941

11. ATP:dTDP phosphotransferase, EC 2.7.4.6
   ATP + dTDP ⇌ ADP + TTP  (cytosol)
   Genes: QNRV01000004_1_96 or QNRV01000006_1_79
   KEGG R02093; MetaNetX MNXR101937

12. ATP:dIDP phosphotransferase, EC 2.7.4.6
   ATP + dIDP ⇌ ADP + dITP  (cytosol)
   Genes: QNRV01000004_1_96 or QNRV01000006_1_79
   KEGG R03530; MetaNetX MNXR101934

13. Anaerobic Adenosine desoxribonucleotide-triphosphate reductase, EC 1.1.98.6
   H+ + ATP + Formate → H2O + CO2 + dATP  (cytosol)
   Genes: QNRV01000008_1_18

14. ATP:dADP phosphotransferase, EC 2.7.4.6
   ATP + dADP ⇌ ADP + dATP  (cytosol)
   Genes: QNRV01000004_1_96 or QNRV01000006_1_79
   KEGG R01137; MetaNetX MNXR101940

15. Anaerobic Guanine desoxribonucleotide-triphosphate reductase, EC 1.1.98.6
   H+ + Formate + GTP → H2O + CO2 + dGTP  (cytosol)
   Genes: QNRV01000008_1_18

16. ATP:dGDP phosphotransferase, EC 2.7.4.6
   ATP + dGDP ⇌ ADP + dGTP  (cytosol)
   Genes: QNRV01000004_1_96 or QNRV01000006_1_79
   KEGG R01857; MetaNetX MNXR96118

17. 2'-Deoxyadenosine 5'-diphosphate:oxidized-thioredoxin 2'-oxidoreductase, EC 1.17.4.1
   ADP + trdrd → H2O + dADP + trdox  (cytosol)
   KEGG R02017; MetaNetX MNXR104060

18. 2'-Deoxyribonucleoside diphosphate:oxidized-thioredoxin 2'-oxidoreductase, EC 1.17.4.1
   H2O + trdox + 2'-Deoxyribonucleoside diphosphate ⇌ trdrd + Ribonucleoside diphosphate  (cytosol)
   KEGG R04294; MetaNetX MNXR108790

19. 2'-Deoxyguanosine 5'-diphosphate:oxidized-thioredoxin 2'-oxidoreductase, EC 1.17.4.1
   GDP + trdrd → H2O + dGDP + trdox  (cytosol)
   KEGG R02019; MetaNetX MNXR104062

20. 2'-Deoxyuridine 5'-diphosphate:oxidized-thioredoxin 2'-oxidoreductase, EC 1.17.4.1
   UDP + trdrd → H2O + dUDP + trdox  (cytosol)
   KEGG R02018; MetaNetX MNXR104066

21. 2'-Deoxycytidine diphosphate:oxidized-thioredoxin 2'-oxidoreductase, EC 1.17.4.1
   CDP + trdrd → H2O + dCDP + trdox  (cytosol)
   KEGG R02024; MetaNetX MNXR104064

Genes: QNRV01000004_1_96, QNRV01000006_1_79, QNRV01000008_1_18

Subsystem: guanosine deoxyribonucleotides de novo biosynthesis II